Tyrosine Tryptophan and Phenylalanine Metabolism in Yarrowia lipolytica CLIB122
Subsystem of 12918_2018_542_MOESM2_ESM (PNNL-CompBio/Yarrowia-Modeling), a genome-scale metabolic model of Yarrowia lipolytica CLIB122. It holds 55 reactions and 37 genes.

1. aldehyde dehydrogenase phenylacetaldehyde NAD (ALDD19x)
   H2O + NAD+ + Phenylacetaldehyde => 2 H + Nicotinamide adenine dinucleotide reduced + Phenylacetic_acid  (cytoplasm)
   Genes: (YALI0D07942g) or (YALI0F04444g)

2. aldehyde dehydrogenase indole 3 acetaldehyde NAD mitochondrial (ALDD20xm), EC 1.2.1.3
   H2O + NAD+ + Indole 3 acetaldehyde => 2 H + Nicotinamide adenine dinucleotide reduced + Indole 3 acetate  (mitochondrion)
   Genes: YALI0C03025g

3. aldehyde dehydrogenase indole 3 acetaldehyde NADP mitochondrial (ALDD20ym), EC 1.2.1.5
   H2O + NADP+ + Indole 3 acetaldehyde => 2 H + Nicotinamide adenine dinucleotide phosphate reduced + Indole 3 acetate  (mitochondrion)
   Genes: YALI0B01298g and YALI0C03025g and YALI0E00264g and YALI0F23793g

4. aldehyde dehydrogenase acetylaldehyde NAD mitochondrial (ALDD2xm), EC 1.2.1.3, 1.2.1.5
   H2O + NAD+ + Acetaldehyde => 2 H + Nicotinamide adenine dinucleotide reduced + Acetate  (mitochondrion)
   Genes: YALI0C03025g

5. aldehyde dehydrogenase acetaldehyde NADP (ALDD2y), EC 1.2.1.-, 1.2.1.4, 1.2.1.5
   H2O + NAD+ + Acetaldehyde => 2 H + Nicotinamide adenine dinucleotide reduced + Acetate  (cytoplasm)
   Genes: YALI0C03025g

6. aldehyde dehydrogenase acetylaldehyde NADP mitochondrial (ALDD2ym), EC 1.2.1.-, 1.2.1.4, 1.2.1.5
   H2O + NADP+ + Acetaldehyde => 2 H + Nicotinamide adenine dinucleotide phosphate reduced + Acetate  (mitochondrion)
   Genes: YALI0C03025g

7. amidase (AMID2), EC 3.5.1.11, 3.5.1.4
   H2O + 2_Phenylacetamide => Phenylacetic_acid + Ammonium  (cytoplasm)
   Genes: YALI0E11847g

8. amidase (AMID3), EC 3.5.1.4
   H2O + Indole 3 acetamide => Indole 3 acetate + Ammonium  (cytoplasm)
   Genes: YALI0E11847g

9. catalase A peroxisomal (CATp), EC 1.11.1.21, 1.11.1.6
   2 Hydrogen_peroxide => O2 + 2 H2O  (peroxisome)
   Genes: YALI0F30987g

10. 2 deoxy D arabino heptulosonate 7 phosphate synthetase mitochondrial (DDPAm), EC 2.5.1.54
   H2O + Phosphoenolpyruvate + D Erythrose 4 phosphate => 2 Dehydro 3 deoxy D arabino heptonate 7 phosphate + Phosphate  (mitochondrion)
   Genes: YALI0B20020g

11. diamine transaminase (DIAT), EC 2.3.1.57
   Acetyl_CoA + Spermine => H + Coenzyme_A + N1_Acetylspermine  (cytoplasm)

12. poylamine oxidase (POLYAO2), EC 1.5.3.16
   H2O + O2 + N1_Acetylspermine => Hydrogen_peroxide + N1_Acetylspermidine + 3_Aminopropanal  (cytoplasm)

13. polyamine oxidase (POLYAO)
   H2O + O2 + N1_Acetylspermidine => N_Acetylputrescine + Hydrogen_peroxide + 3_Aminopropanal  (cytoplasm)

14. catalase (CAT), EC 1.11.1.21, 1.11.1.6
   2 Hydrogen_peroxide => 2 H2O + O2  (cytoplasm)
   Genes: YALI0E34265g and YALI0E34749g and YALI0F30987g

15. Indole 3 pyruvate decarboxylase (INDPYRD), EC 4.1.1.43, 4.1.1.74
   H + Indolepyruvate <=> CO2 + Indole 3 acetaldehyde  (cytoplasm)
   Genes: YALI0D06930g

16. aldehyde dehydrogenase indole 3 acetaldehyde NADP (ALDD20y), EC 1.2.1.5
   H2O + NADP+ + Indole 3 acetaldehyde => 2 H + Nicotinamide adenine dinucleotide phosphate reduced + Indole 3 acetate  (cytoplasm)
   Genes: YALI0C03025g

17. Phenylalanyl tRNA synthetase (PHETRS), EC 6.1.1.20
   ATP + L_Phenylalanine + tRNA Phe => AMP + Diphosphate + L Phenylalanyl tRNA Phe  (cytoplasm)
   Genes: YALI0C18535g and YALI0D16643g and YALI0E22979g

18. phenylalanyl tRNA synthetase mitochondrial (PHETRSm), EC 6.1.1.20
   ATP + L_Phenylalanine + tRNA Phe => AMP + Diphosphate + L Phenylalanyl tRNA Phe  (mitochondrion)
   Genes: YALI0C18535g and YALI0D16643g and YALI0E22979g

19. 3 deoxy D arabino heptulosonate 7 phosphate synthetase (DDPA), EC 2.5.1.54
   H2O + Phosphoenolpyruvate + D Erythrose 4 phosphate => Phosphate + 2 Dehydro 3 deoxy D arabino heptonate 7 phosphate  (cytoplasm)
   Genes: (YALI0C06952g) or (YALI0B20020g)

20. 3 dehydroquinate synthase (DHQS), EC 4.2.3.4
   2 Dehydro 3 deoxy D arabino heptonate 7 phosphate => Phosphate + 3_Dehydroquinate  (cytoplasm)
   Genes: YALI0F12639g

21. 3 dehydroquinate dehydratase irreversible (DHQTi), EC 4.2.1.10
   3_Dehydroquinate => H2O + 3_Dehydroshikimate  (cytoplasm)
   Genes: YALI0F12639g

22. shikimate dehydrogenase (SHK3D)
   H + Nicotinamide adenine dinucleotide phosphate reduced + 3_Dehydroshikimate => NADP+ + Shikimate  (cytoplasm)
   Genes: YALI0F12639g

23. shikimate kinase (SHKK), EC 2.7.1.71
   ATP + Shikimate => H + ADP + Shikimate 5 phosphate  (cytoplasm)
   Genes: YALI0F12639g

24. 3 phosphoshikimate 1 carboxyvinyltransferase irreversible (PSCVTi)
   Phosphoenolpyruvate + Shikimate 5 phosphate => Phosphate + 5 O 1 Carboxyvinyl 3 phosphoshikimate  (cytoplasm)
   Genes: YALI0F12639g

25. chorismate synthase (CHORS), EC 4.2.3.5
   5 O 1 Carboxyvinyl 3 phosphoshikimate => Phosphate + chorismate  (cytoplasm)
   Genes: YALI0D17930g

26. chorismate mutase (CHORM), EC 5.4.99.5
   chorismate => Prephenate  (cytoplasm)
   Genes: YALI0E17479g

27. prephenate dehydrogenase (PPND), EC 1.3.1.12
   NAD+ + Prephenate => 3 4 Hydroxyphenyl pyruvate + CO2 + Nicotinamide adenine dinucleotide reduced  (cytoplasm)

28. 4 Hydroxyphenylpyruvateoxygen oxidoreductase (34HPPOR), EC 1.13.11.27
   3 4 Hydroxyphenyl pyruvate + O2 => CO2 + Homogentisate  (cytoplasm)

29. Homogentisateoxygen 1 2 oxidoreductase decyclizing (HGNTOR), EC 1.13.11.5
   O2 + Homogentisate => H + 4_Maleylacetoacetate  (cytoplasm)

30. maleylacetoacetate isomerase (MACACI), EC 5.2.1.2
   4_Maleylacetoacetate => 4_Fumarylacetoacetate  (cytoplasm)

31. fumarylacetoacetase (FUMAC), EC 3.7.1.2
   H2O + 4_Fumarylacetoacetate => H + Fumarate + Acetoacetate  (cytoplasm)

32. tyrosine transaminase (TYRTA), EC 2.6.1.1, 2.6.1.5, 2.6.1.57
   2_Oxoglutarate + L_Tyrosine <=> 3 4 Hydroxyphenyl pyruvate + L_Glutamate  (cytoplasm)
   Genes: YALI0E20977g

33. tyrosine transaminase irreversible (TYRTAi), EC 2.6.1.1, 2.6.1.5, 2.6.1.57
   3 4 Hydroxyphenyl pyruvate + L_Glutamate => 2_Oxoglutarate + L_Tyrosine  (cytoplasm)
   Genes: (YALI0E20977g) or (YALI0C05258g) Closed in the default model.

34. phenylalanine transaminase (PHETA1), EC 2.6.1.1, 2.6.1.5, 2.6.1.57
   2_Oxoglutarate + L_Phenylalanine <=> L_Glutamate + Phenylpyruvate  (cytoplasm)
   Genes: YALI0C05258g

35. tyrosyl tRNA synthetase (TYRTRS), EC 6.1.1.1
   ATP + L_Tyrosine + tRNA Tyr => AMP + Diphosphate + L Tyrosyl tRNA Tyr  (cytoplasm)
   Genes: YALI0C15224g

36. prephenate dehydrogenase NADP (PPND2), EC 1.3.1.13
   NADP+ + Prephenate => Nicotinamide adenine dinucleotide phosphate reduced + 3 4 Hydroxyphenyl pyruvate + CO2  (cytoplasm)
   Genes: YALI0F17644g

37. prephenate dehydratase (PPNDH), EC 4.2.1.51, 4.2.1.91
   H + Prephenate => H2O + CO2 + Phenylpyruvate  (cytoplasm)
   Genes: YALI0B17336g

38. Spermidine acetyltransferase (SPMDAT1), EC 2.3.1.57
   Acetyl_CoA + Spermidine => H + Coenzyme_A + N1_Acetylspermidine  (cytoplasm)

39. Tryptophanyl tRNA synthetase mitochondrial (TRPTRSm), EC 6.1.1.2
   ATP + tRNA Trp + L_Tryptophan => AMP + Diphosphate + L Tryptophanyl tRNA Trp  (mitochondrion)
   Genes: YALI0B08943g and YALI0C18425g

40. tyrosine transaminase mitochondrial (TYRTAm)
   2_Oxoglutarate + L_Tyrosine <=> 3 4 Hydroxyphenyl pyruvate + L_Glutamate  (mitochondrion)
   Genes: YALI0B02178g

41. tyrosine transaminase peroxisomal (TYRTAp)
   2_Oxoglutarate + L_Tyrosine <=> 3 4 Hydroxyphenyl pyruvate + L_Glutamate  (peroxisome)
   Genes: YALI0F29337g

42. tyrosyl tRNA synthetase mitochondrial (TYRTRSm), EC 6.1.1.1
   ATP + L_Tyrosine + tRNA Tyr => AMP + Diphosphate + L Tyrosyl tRNA Tyr  (mitochondrion)
   Genes: YALI0E29139g

43. 3 hydroxyanthranilate 3 4 dioxygenase (3HAO), EC 1.13.11.6
   O2 + 3_Hydroxyanthranilate => H + 2 Amino 3 carboxymuconate semialdehyde  (cytoplasm)
   Genes: YALI0B02852g

44. picolinic acid decarboxylase (PCLAD), EC 4.1.1.45
   H + 2 Amino 3 carboxymuconate semialdehyde => CO2 + 2 Aminomuconate 6 semialdehyde  (cytoplasm)

45. aminomuconate semialdehyde dehydrogenase (AM6SAD), EC 1.2.1.32
   H2O + NAD+ + 2 Aminomuconate 6 semialdehyde => 2 H + Nicotinamide adenine dinucleotide reduced + 2_Aminomuconate  (cytoplasm)

46. N Formyl L kynurenine amidohydrolase (FKYNH), EC 3.5.1.9
   H2O + L_Formylkynurenine => H + Formate + L_Kynurenine  (cytoplasm)

47. kynureninase (KYN), EC 3.7.1.3
   H2O + L_Kynurenine => H + L_Alanine + Anthranilate  (cytoplasm)
   Genes: YALI0B22902g

48. anthranilate phosphoribosyltransferase (ANPRT), EC 2.4.2.18
   5 Phospho alpha D ribose 1 diphosphate + Anthranilate => Diphosphate + N 5 Phospho D ribosyl anthranilate  (cytoplasm)
   Genes: YALI0D27170g

49. phosphoribosylanthranilate isomerase irreversible (PRAIi), EC 5.3.1.24
   N 5 Phospho D ribosyl anthranilate => 1 2 Carboxyphenylamino 1 deoxy D ribulose 5 phosphate  (cytoplasm)
   Genes: YALI0B07667g

50. indole 3 glycerol phosphate synthase (IGPS), EC 4.1.1.48
   H + 1 2 Carboxyphenylamino 1 deoxy D ribulose 5 phosphate => H2O + CO2 + C 3 Indolyl glycerol 3 phosphate  (cytoplasm)
   Genes: YALI0D11110g

51. tryptophan synthase indoleglycerol phosphate (TRPS1), EC 4.2.1.20
   L_Serine + C 3 Indolyl glycerol 3 phosphate => H2O + L_Tryptophan + Glyceraldehyde 3 phosphate  (cytoplasm)
   Genes: YALI0F24893g

52. L Tryptophanoxygen 2 3 oxidoreductase decyclizing (TRPO2), EC 1.13.11.11, 1.13.11.52
   O2 + L_Tryptophan => L_Formylkynurenine  (cytoplasm)
   Genes: YALI0F26455g

53. Tryptophanyl tRNA synthetase (TRPTRS), EC 6.1.1.2
   ATP + L_Tryptophan + tRNA Trp => AMP + Diphosphate + L Tryptophanyl tRNA Trp  (cytoplasm)
   Genes: YALI0B08943g and YALI0C18425g

54. kynurenine 3 monooxygenase (KYN3OX), EC 1.14.13.9
   H + Nicotinamide adenine dinucleotide phosphate reduced + O2 + L_Kynurenine => H2O + NADP+ + 3 Hydroxy L kynurenine  (cytoplasm)
   Genes: YALI0D09867g

55. 3 Hydroxy L kynurenine hydrolase (HKYNH), EC 3.7.1.3
   H2O + 3 Hydroxy L kynurenine => 3_Hydroxyanthranilate + L_Alanine  (cytoplasm)
   Genes: YALI0B22902g